One subsystem of 378_genome (pavan-kumar-s/community_modelling), a genome-scale metabolic model of an organism or community that the file does not name: 4 reactions and 2 genes.

1. S-Adenosyl-L-methionine:L-methionine S-methyltransferase, EC 2.1.1.12
   L-Methionine + S-Adenosyl-L-methionine <-> S-Adenosyl-homocysteine + S-Methyl-L-methionine  (cytosol)
   Genes: NODE_1_1688554_1689720

2. p-cumic alcohol:NAD+ oxidoreductase, EC 1.2.1.8
   H2O + NAD + Betaine aldehyde -> 2 H+ + NADH + BET  (cytosol)
   Genes: NODE_1_2214912_2216345

3. p-Cumic alcohol:NADP+ oxidoreductase, EC 1.2.1.8
   H2O + NADP + Betaine aldehyde <-> 2 H+ + NADPH + BET  (cytosol)
   Genes: NODE_1_2214912_2216345

4. S-Adenosyl-L-methionine:L-methionine S-methyltransferase, EC 2.1.1.12
   S-Adenosyl-L-methionine + Selenomethionine -> S-Adenosyl-homocysteine + Se-Methylselenomethionine  (cytosol)
   Genes: NODE_1_1688554_1689720

Subsystem: dimethylsulfoniopropanoate biosynthesis I (Wollastonia)